Streptomycin biosynthesis in Leptothrix cholodnii SP-6
Subsystem of KBase model GCF_000019785.1, a genome-scale metabolic model of Leptothrix cholodnii SP-6. It holds 7 reactions and 11 genes.
The model file names no subsystems; reactions are grouped by the subsystem or pathway that their identifiers have in BiGG, VMH, KEGG or MetaCyc, so a group may be only a fragment of its pathway.

1. dTTP:alpha-D-glucose-1-phosphate thymidylyltransferase, EC 2.7.7.24
   Glucose-1-phosphate + TTP <=> PPi + dTDPglucose  (cytosol)
   Genes: LCHO_RS03125

2. dTDPglucose 4,6-hydro-lyase, EC 4.2.1.46
   dTDPglucose => H2O + dTDP-4-oxo-6-deoxy-D-glucose  (cytosol)
   Genes: LCHO_RS03115

3. dTDP-4-dehydro-6-deoxy-D-glucose 3,5-epimerase, EC 5.1.3.13
   dTDP-4-oxo-6-deoxy-D-glucose <=> dTDP-4-oxo-L-rhamnose  (cytosol)
   Genes: LCHO_RS03130

4. dTDP-6-deoxy-L-mannose:NADP+ 4-oxidoreductase, EC 1.1.1.133
   NADP + dTDP-rhamnose <=> NADPH + H+ + dTDP-4-oxo-L-rhamnose  (cytosol)
   Genes: LCHO_RS03120

5. 1D-myo-Inositol 3-phosphate phosphohydrolase, EC 3.1.3.25
   H2O + Inositol 3-phosphate => Phosphate + L-Inositol  (cytosol)
   Genes: LCHO_RS21480

6. myo-Inositol:NAD+ 2-oxidoreductase, EC 1.1.1.18
   NAD + L-Inositol <=> NADH + H+ + 2-Inosose  (cytosol)
   Genes: LCHO_RS16370 and LCHO_RS04200 and LCHO_RS16365 and LCHO_RS12045

7. ATP:D-glucose 6-phosphotransferase, EC 2.7.1.1, 2.7.1.2
   ATP + D-Glucose <=> ADP + H+ + D-glucose-6-phosphate  (cytosol)
   Genes: LCHO_RS08460 and LCHO_RS16600